A KEGG organism pathway
Organism: Burkholderia cenocepacia J2315 (Prokaryotes > Bacteria > Betaproteobacteria > Burkholderia)
Genes are placed on KEGG's reference pathway by orthology. The organism may not use every step.

## Genes
  BCAL3437: putative (di)nucleoside polyphosphate hydrolase [K08311; EC 3.6.1.-]
  rne2 (BCAL0982): putative ribonuclease E [K08300; EC 3.1.26.12]
  rne1 (BCAL2888): ribonuclease E 1 [K08300; EC 3.1.26.12]
  eno (BCAL2179): enolase [K01689; EC 4.2.1.11]
  pnp (BCAL2348): polyribonucleotide nucleotidyltransferase [K00962; EC 2.7.7.8]
  rhlE1 (BCAL0933): putative ATP-dependent RNA helicase 1 [K11927; EC 5.6.2.7]
  rhlE2 (BCAL2412): putative ATP-dependent RNA helicase 2 [K11927; EC 5.6.2.7]
  rhlE (BCAM2814): putative ATP-dependent RNA helicase RhlE [K11927; EC 5.6.2.7]
  BCAL1553: putative ribonuclease [K12573; EC 3.1.13.1]
  recQ (BCAL0228): ATP-dependent DNA helicase RecQ [K03654; EC 5.6.2.4]
  rho (BCAL1901): transcription termination factor rho [K03628]
  dnaK (BCAL3270): putative DnaK chaperone protein [K04043]
  groEL1 (BCAL3146): 60 kDa chaperonin 1 [K04077; EC 5.6.1.7]
  groL2 (BCAM0548): 60 kDa chaperonin 2 [K04077; EC 5.6.1.7]
  groL3 (BCAS0637): 60 kDa chaperonin 3 [K04077; EC 5.6.1.7]
  BCAL1538: Hfq protein [K03666]
  hfq (BCAL1879): Hfq protein [K03666]
  ppk (BCAL1277): polyphosphate kinase [K00937; EC 2.7.4.1]
  BCAM1321: putative polyphosphate kinase [K22468; EC 2.7.4.34]
  BCAL3264: putative polynucleotide adenylyltransferase [K00970; EC 2.7.7.19]

Name of this pathway: RNA degradation - Burkholderia cenocepacia J2315
KEGG pathway bcj03018
Class: Genetic Information Processing > Folding, sorting and degradation
